Cardiolipin Biosynthesis CL(12:0/21:0/24:0/25:0) (SMP0265954)

Organism: Mus musculus
Category: Metabolite Pathway / Metabolic

Reactions among these elements:
1. Dihydroxyacetone phosphate + NADH => Glycerol 3-phosphate + NAD; catalysed by Glycerol-3-phosphate dehydrogenase [NAD(+)], cytoplasmic (Gpd1)
2. Lauroyl-CoA + Glycerol 3-phosphate => Coenzyme A + LysoPA(12:0/0:0); catalysed by Glycerol-3-phosphate acyltransferase (Gpam), glycerol-3-phosphate acyltransferase

Proteins:
Glycerol-3-phosphate dehydrogenase [NAD(+)], cytoplasmic (Gpd1, P13707); Glycerol-3-phosphate dehydrogenase [NAD(+)], cytoplasmic (Gpd1, Q5DTS5); 1-Acyl-sn-glycerol-3-phosphate acyltransferase epsilon (Agpat5, Q9D1E8); 1-acyl-sn-glycerol-3-phosphate acyltransferase epsilon (Agpat5, Q8CGN6); Phosphatidate cytidylyltransferase 2 (Cds2, Q99L43); Phosphatidate cytidylyltransferase 2 (Cds2, Q6NSU1); CDP-diacylglycerol--glycerol-3-phosphate 3-phosphatidyltransferase, mitochondrial (Pgs1, Q8BHF7); CDP-diacylglycerol--glycerol-3-phosphate 3-phosphatidyltransferase, mitochondrial (Pgs1, Q8R4R7); Phosphatidylglycerophosphatase and protein-tyrosine phosphatase 1 (Ptpmt1, Q66GT5); Phosphatidylglycerophosphatase and protein-tyrosine phosphatase 1 (Ptpmt1, Q9D622); Glycerol-3-phosphate acyltransferase

Genes in the diagram:
Gpam

Metabolites:
Coenzyme A; Cytidine monophosphate; Cytidine triphosphate; Dihydroxyacetone phosphate; Glycerol 3-phosphate; Heneicosanoyl-CoA; Hydrogen Ion; Lauroyl-CoA; LysoPA(12:0/0:0); NAD; NADH; PG(16:0/16:0); Phosphate; Pyrophosphate; Water

Description:
Cardiolipin (CL) is an important component of the inner mitochondrial membrane where it constitutes about 20% of the total lipid composition. It is essential for the optimal function of numerous enzymes that are involved in mitochondrial energy metabolism (Wikipedia). Cardiolipin biosynthesis occurs mainly in the mitochondria, but there also exists an alternative synthesis route for CDP-diacylglycerol that takes place in the endoplasmic reticulum. This second route may supplement this pathway. All membrane-localized enzymes are coloured dark green in the image. First, dihydroxyacetone phosphate (or glycerone phosphate) from glycolysis is used by the cytosolic enzyme glycerol-3-phosphate dehydrogenase [NAD(+)] to synthesize sn-glycerol 3-phosphate. Second, the mitochondrial outer membrane enzyme glycerol-3-phosphate acyltransferase esterifies an acyl-group to the sn-1 position of sn-glycerol 3-phosphate to form 1-acyl-sn-glycerol 3-phosphate (lysophosphatidic acid or LPA). Third, the enzyme 1-acyl-sn-glycerol-3-phosphate acyltransferase converts LPA into phosphatidic acid (PA or 1,2-diacyl-sn-glycerol 3-phosphate) by esterifying an acyl-group to the sn-2 position of the glycerol backbone. PA is then transferred to the inner mitochondrial membrane to continue cardiolipin synthesis. Fourth, magnesium-dependent phosphatidate cytidylyltransferase catalyzes the conversion of PA into CDP-diacylglycerol. Fifth, CDP-diacylglycerol--glycerol-3-phosphate 3-phosphatidyltransferase synthesizes phosphatidylglycerophosphate (PGP). Sixth, phosphatidylglycerophosphatase and protein-tyrosine phosphatase dephosphorylates PGP to form phosphatidylglycerol (PG). Last, cardiolipin synthase catalyzes the synthesis of cardiolipin by transferring a phosphatidyl group from a second CDP-diacylglycerol to PG. It requires a divalent metal cation cofactor.

References:
PMID 3027100, PMID 3755721, PMID 3015943, PMID 1721057, PMID 16682971, PMID 16141072